Anaplerotic Reactions in Bacillus persicus B48 IBRC M 10115 DSM 25386 CECT 8001
Subsystem of EMBL GEMs Bacillus persicus B48 IBRC M 10115 DSM 25386 CECT 8001, a genome-scale metabolic model of Bacillus persicus B48 IBRC M 10115 DSM 25386 CECT 8001. It holds 7 reactions and 9 genes.
The model file names no subsystems; reactions are grouped by the subsystem or pathway that their identifiers have in BiGG, VMH, KEGG or MetaCyc, so a group may be only a fragment of its pathway.

1. Isocitrate lyase, EC 4.1.3.1
   Isocitrate => Glyoxylate + Succinate  (cytosol)
   Genes: WP_090745058.1

2. Malate synthase, EC 2.3.3.9
   Acetyl-CoA + Glyoxylate + H2O => CoA + H+ + L-Malate  (cytosol)
   Genes: WP_090742832.1

3. Malic enzyme (NAD), EC 1.1.1.39
   L-Malate + NAD+ => CO2 + NADH + Pyruvate  (cytosol)
   Genes: WP_090740703.1

4. Malic enzyme (NADP), EC 1.1.1.40
   L-Malate + NADP+ => CO2 + NADPH + Pyruvate  (cytosol)
   Genes: WP_090741562.1 or WP_090743598.1

5. Inorganic diphosphatase, EC 3.6.1.1
   H2O + Diphosphate => H+ + 2 Phosphate  (cytosol)
   Genes: WP_090741574.1 or WP_090741587.1

6. Phosphoenolpyruvate carboxylase, EC 4.1.1.31
   CO2 + H2O + Phosphoenolpyruvate => H+ + Oxaloacetate + Phosphate  (cytosol)
   Genes: WP_090746948.1

7. Phosphoenolpyruvate carboxykinase, EC 4.1.1.49
   ATP + Oxaloacetate => ADP + CO2 + Phosphoenolpyruvate  (cytosol)
   Genes: WP_090741762.1

Genes: WP_090745058.1, WP_090742832.1, WP_090740703.1, WP_090741562.1, WP_090743598.1, WP_090741574.1, WP_090741587.1, WP_090746948.1, WP_090741762.1